Phenylpropanoid biosynthesis in Clostridium stercorarium subsp. stercorarium (strain ATCC 35414 / DSM 8532 / NCIMB 11754)
Subsystem of Path2Models BMID000000142170, a genome-scale metabolic model of Clostridium stercorarium subsp. stercorarium (strain ATCC 35414 / DSM 8532 / NCIMB 11754). It holds 1 reaction and 4 genes.
The model assigns no subsystems; reactions are grouped by the KEGG pathway of their KEGG reaction, so a group may be only a fragment of its pathway. Arrows are two-way because the pipeline did not curate directions.

1. beta-D-Glucosyl-2-coumarinate glucohydrolase, EC 3.2.1.21
   H2O + cis-beta-D-glucosyl-2-hydroxycinnamate <-> cis-2-coumarate + D-glucopyranose  (intracellular)
   Genes: Cst_c02510 or Cst_c03130 or Cst_c03260 or Cst_c12090

Genes: Cst_c02510, Cst_c03130, Cst_c03260, Cst_c12090